AGORA2 Streptococcus pneumoniae GA19077: Hyaluronan metabolism
Organism: Streptococcus pneumoniae GA19077
3 reactions.

reaction | equation | compartment | EC | gene rule | PMID
GLCAASE8e: beta-glucuronidase, hyaluronan degradation | H2O + hyaluronan => D-glucuronate + hyaluronan degradation product 1 | extracellular space | 3.2.1.31 | - | -
NACHEX27e: beta-N-acetylhexosaminidase, hyaluronan degradation | H2O + hyaluronan degradation product 1 => N-acetyl-D-glucosamine + hyaluronan biosynthesis, precursor 1 | extracellular space | 3.2.1.52 | - | -
GLCAASE9e: beta-glucuronidase, hyaluronan degradation | 2 H2O + hyaluronan biosynthesis, precursor 1 => N-acetyl-D-glucosamine + D-glucuronate | extracellular space | 3.2.1.31 | - | -